AGORA2 Streptococcus pneumoniae GA08780: Hyaluronan metabolism
Organism: Streptococcus pneumoniae GA08780
3 reactions.

- H2O + hyaluronan => D-glucuronate + hyaluronan degradation product 1 in the extracellular space. beta-glucuronidase, hyaluronan degradation (EC 3.2.1.31), no gene assigned.
- H2O + hyaluronan degradation product 1 => N-acetyl-D-glucosamine + hyaluronan biosynthesis, precursor 1 in the extracellular space. beta-N-acetylhexosaminidase, hyaluronan degradation (EC 3.2.1.52), no gene assigned.
- 2 H2O + hyaluronan biosynthesis, precursor 1 => N-acetyl-D-glucosamine + D-glucuronate in the extracellular space. beta-glucuronidase, hyaluronan degradation (EC 3.2.1.31), no gene assigned.